Histidine Biosynthesis in Legionella pneumophila subsp. pneumophila str. Philadelphia 1
Subsystem of Legionella pneumophila subsp. pneumophila str. Philadelphia 1 SEED model (ModelSEED/ProjectNotebooks), a genome-scale metabolic model of Legionella pneumophila subsp. pneumophila str. Philadelphia 1. It holds 9 reactions and 10 genes.

reaction | equation | compartment | EC | gene rule | PMID
5-Amino-2-oxopentanoate:2-oxoglutarate aminotransferase | 2-Oxoglutarate + L-histidinol-phosphate ⇌ L-Glutamate + imidazole acetol-phosphate | cytosol | 2.6.1.9 | peg.2217 and peg.834 | -
L-Histidinol-phosphate phosphohydrolase | H2O + L-histidinol-phosphate → Phosphate + H+ + L-Histidinol | cytosol | 3.1.3.15 | peg.2216 | -
L-Histidinol:NAD+ oxidoreductase | NAD + L-Histidinol ⇌ NADH + H+ + L-Histidinal | cytosol | 1.1.1.23 | peg.2274 | -
L-Histidinal:NAD+ oxidoreductase | H2O + NAD + L-Histidinal ⇌ NADH + 2 H+ + L-Histidine | cytosol | 1.1.1.23 | peg.2274 | -
1-(5-Phospho-D-ribosyl)-ATP:pyrophosphate phosphoribosyl-transferase | ATP + PRPP → PPi + Phosphoribosyl-ATP | cytosol | 2.4.2.17 | peg.2275 | -
Phosphoribosyl-ATP pyrophosphohydrolase | H2O + Phosphoribosyl-ATP → PPi + Phosphoribosyl-AMP | cytosol | 3.6.1.31 | peg.2162 | -
1-(5-phospho-D-ribosyl)-AMP 1,6-hydrolase | H2O + Phosphoribosyl-AMP ⇌ phosphoribosylformiminoaicar-phosphate | cytosol | 3.5.4.19 | peg.2162 | -
Imidazole-glycerol-3-phosphate synthase | L-Glutamine + phosphoribulosylformimino-AICAR-phosphate → L-Glutamate + H+ + D-erythro-imidazol-glycerol-phosphate + AICAR | cytosol | 2.4.2.- | (peg.1331 and peg.1332) or (peg.2163 and peg.2215) | -
D-erythro-1-(Imidazol-4-yl)glycerol 3-phosphate hydro-lyase | D-erythro-imidazol-glycerol-phosphate → H2O + imidazole acetol-phosphate | cytosol | 4.2.1.19 | peg.2216 | -